# Pentose and glucuronate interconversions - Bradyrhizobium brasilense 5G1B
KEGG pathway baut00040
Organism: Bradyrhizobium brasilense 5G1B (Prokaryotes > Bacteria > Alphaproteobacteria > Bradyrhizobium)
Derived from the reference map by orthology, which does not show that the pathway is active here.
Class: Metabolism > Carbohydrate metabolism

[Pectin degradation (module M00081, partly present)]
1. Pectin => Pectate. Pectin + n H2O <=> n Methanol + Pectate (R02362, EC 3.1.1.11). Catalysed by pectinesterase: QA635_32435.
2. Pectate => Digalacturonate. Pectate + H2O <=> Digalacturonate + Pectate (R02360, EC 3.2.1.15). Catalysed by polygalacturonase: QA635_32440.
3. Digalacturonate => D-Galacturonate. Reaction R07413. No gene is listed for this step.

[Further reactions]
UDP-glucose <=> UDP-glucuronate. UDP-glucose + H2O + 2 NAD+ <=> UDP-glucuronate + 2 NADH + 2 H+ (R00286, EC 1.1.1.22). Catalysed by UDPglucose 6-dehydrogenase: QA635_27740.
Xylitol <=> D-Xylulose. Xylitol + NAD+ <=> D-Xylulose + NADH + H+ (R01896, EC 1.1.1.14). Catalysed by L-iditol 2-dehydrogenase: QA635_15285.
D-Glucose 1-phosphate => UDP-glucose. UTP + D-Glucose 1-phosphate <=> Diphosphate + UDP-glucose (R00289, EC 2.7.7.9). Catalysed by UTP--glucose-1-phosphate uridylyltransferase: galU (QA635_37800).
D-Xylose => D-Xylonolactone. D-Xylose + NAD+ <=> D-Xylonolactone + NADH + H+ (R01429, EC 1.1.1.175). Catalysed by D-xylose 1-dehydrogenase: QA635_09535.
D-Xylonate <=> 2-Dehydro-3-deoxy-D-xylonate. D-Xylonate <=> 2-Dehydro-3-deoxy-D-xylonate + H2O (R02429, EC 4.2.1.82). Catalysed by xylonate dehydratase: QA635_25440.
2,5-Dioxopentanoate => 2-Oxoglutarate. 2,5-Dioxopentanoate + NAD+ + H2O <=> 2-Oxoglutarate + NADH + H+ (R11768, EC 1.2.1.-). Catalysed by alpha-ketoglutaric semialdehyde dehydrogenase: QA635_09930.
Pectate => D-Galacturonate. Pectate + H2O <=> D-Galacturonate + Pectate (R01982, EC 3.2.1.15). Catalysed by polygalacturonase: QA635_32440.
2-Dehydro-3-deoxy-D-gluconate <=> (4S)-4,6-Dihydroxy-2,5-dioxohexanoate. 2-Dehydro-3-deoxy-D-gluconate + NAD+ <=> (4S)-4,6-Dihydroxy-2,5-dioxohexanoate + NADH + H+ (R01542, EC 1.1.1.127). Catalysed by 2-dehydro-3-deoxy-D-gluconate 5-dehydrogenase: QA635_23345.
D-Ribulose 5-phosphate <=> D-Xylulose 5-phosphate (R01529, EC 5.1.3.1). Catalysed by ribulose-phosphate 3-epimerase: rpe (QA635_17045).
D-Ribulose <=> D-Ribulose 5-phosphate. ATP + D-Ribulose <=> ADP + D-Ribulose 5-phosphate (R01526, EC 2.7.1.47). Catalysed by D-ribulokinase: QA635_11215; D-ribulokinase: QA635_12185.
D-Ribulose 1-phosphate <=> Glycerone phosphate + Glycolaldehyde (R12696, EC 4.1.2.17). Catalysed by L-fuculose-phosphate aldolase: QA635_12230.
Ribitol <=> D-Ribulose. Ribitol + NAD+ <=> D-Ribulose + NADH + H+ (R01895, EC 1.1.1.56). Catalysed by ribitol 2-dehydrogenase: QA635_16750.
